Pathway: Base excision repair - Salmonella enterica subsp. enterica serovar Pullorum
KEGG pathway seep03410
Organism: Salmonella enterica subsp. enterica serovar Pullorum (Prokaryotes > Bacteria > Enterobacteria > Salmonella)
Genes are placed on KEGG's reference pathway by orthology. The organism may not use every step.
Class: Genetic Information Processing > Replication and repair

## Genes
  I137_05865: endonuclease IV [K10773; EC 3.2.2.-, 4.2.99.18]
  I137_01275: uracil-DNA glycosylase [K03648; EC 3.2.2.27]
  I137_14870: adenine DNA glycosylase [K03575; EC 3.2.2.31]
  I137_18410: 5-hydroxymethyluracil DNA glycosylase [K10563; EC 3.2.2.23, 4.2.99.18]
  I137_03460: 3-methyl-adenine DNA glycosylase [K01247; EC 3.2.2.21]
  I137_18835: DNA-3-methyladenine glycosylase [K01246; EC 3.2.2.20]
  I137_15385: DNA glycosylase [K03649; EC 3.2.2.28]
  I137_05135: exonuclease III [K01142; EC 3.1.11.2]
  I137_03110: endonuclease V [K01151; EC 3.1.21.2]
  I137_17640: DNA polymerase I [K02335; EC 2.7.7.7]
  ligA (I137_02060): NAD-dependent DNA ligase LigA [K01972; EC 6.5.1.2]
  I137_18345: DNA ligase [K01972; EC 6.5.1.2]
